One subsystem of 28129.60 (emmamglass/PATHGENN), a genome-scale metabolic model of Prevotella denticola: 19 reactions and 16 genes.
The model file names no subsystems; reactions are grouped by the subsystem or pathway that their identifiers have in BiGG, VMH, KEGG or MetaCyc, so a group may be only a fragment of its pathway.
Gene identifiers with a prefix, such as pet:PEIBARAKI_6734, appear to be sequence matches in KEGG and can belong to other species.

1. 4-epimerase, EC 5.1.3.2
   UDP-glucose ⇌ UDP-galactose  (cytosol)
   Genes: pet:PEIBARAKI_6734 or pdn:HMPREF9137_2369

2. UDP-D-galactopyranose furanomutase, EC 5.4.99.9
   UDP-galactose ⇌ UDP-D-galacto-1,4-furanose  (cytosol)
   Genes: poc:NCTC13071_01973

3. Lactose galactohydrolase, EC 3.2.1.108
   beta-Lactose + H2O ⇌ beta D-Galactose + ALPHA-D-GLUCOSE  (cytosol)
   Genes: jag:GJA_2345 or pdn:HMPREF9137_0566 or pdn:HMPREF9137_2183 or fmg:HYN48_03960 or alus:STSP2_02529 or lrs:PX52LOC_03356 or pdn:HMPREF9137_1735

4. Sucrose Alpha-Glucohydrolase, EC 3.2.1.10, 3.2.1.20, 3.2.1.26
   Sucrose + H2O ⇌ D-Fructose + ALPHA-D-GLUCOSE  (cytosol)
   Genes: pdn:HMPREF9137_0994 or pdn:HMPREF9137_0671 or bcac:CGC64_02485

5. Stachyose Fructohydrolase, EC 3.2.1.26
   Stachyose + H2O ⇌ Manninotriose + D-Fructose  (cytosol)
   Genes: pdn:HMPREF9137_0671

6. Raffinose Fructohydrolase, EC 3.2.1.26
   Melitose + H2O ⇌ Melibiose + D-Fructose  (cytosol)
   Genes: pdn:HMPREF9137_0671

7. Melibiose Galactohydrolase, EC 3.2.1.22
   H2O + Melibiose ⇌ alpha-D-Galactose + ALPHA-D-GLUCOSE  (cytosol)
   Genes: pdn:HMPREF9137_0438

8. R06070, EC 3.2.1.-, 3.2.1.22
   H2O + Melitose ⇌ Sucrose + alpha-D-Galactose  (cytosol)
   Genes: pdn:HMPREF9137_0438

9. R03634, EC 3.2.1.22
   H2O + Stachyose ⇌ Melitose + alpha-D-Galactose  (cytosol)
   Genes: pdn:HMPREF9137_0438

10. Manninotriose Galactohydrolase, EC 3.2.1.22
   H2O + Manninotriose ⇌ Galactose + Melibiose  (cytosol)
   Genes: pdn:HMPREF9137_0438

11. Galactosylglycerol Galactohydrolase, EC 3.2.1.22
   Galactosylglycerol + H2O ⇌ Glycerol + Galactose  (cytosol)
   Genes: pdn:HMPREF9137_0438

12. Melibiitol Galactohydrolase, EC 3.2.1.22
   Melibiitol + H2O ⇌ Sorbitol + Galactose  (cytosol)
   Genes: pdn:HMPREF9137_0438

13. Epimelibiose Galactohydrolase, EC 3.2.1.22
   Epimelibiose + H2O ⇌ D-Mannose + Galactose  (cytosol)
   Genes: pdn:HMPREF9137_0438

14. 3-O-Alpha-D-Galactosyl-1D-Myo-Inositol Galactohydrolase, EC 3.2.1.22
   Galactinol + H2O ⇌ L-Inositol + Galactose  (cytosol)
   Genes: pdn:HMPREF9137_0438

15. ATP:D-galactose 1-phosphotransferase, EC 2.7.1.6
   ATP + Galactose ⇌ D-Galactose 1-phosphate + ADP + H+  (cytosol)
   Genes: pdn:HMPREF9137_1886

16. CTP:D-Tagatose 6-phosphate 1-phosphotransferase, EC 2.7.1.11
   D-Tagatose 6-phosphate + CTP ⇌ D-Tagatose 1,6-biphosphate + H+ + CDP  (cytosol)
   Genes: pdn:HMPREF9137_1011

17. ITP:D-Tagatose 6-phosphate 1-phosphotransferase, EC 2.7.1.11
   ITP + D-Tagatose 6-phosphate ⇌ H+ + IDP + D-Tagatose 1,6-biphosphate  (cytosol)
   Genes: pdn:HMPREF9137_1011

18. UTP:D-Tagatose 6-phosphate 1-phosphotransferase, EC 2.7.1.11
   UTP + D-Tagatose 6-phosphate ⇌ UDP + H+ + D-Tagatose 1,6-biphosphate  (cytosol)
   Genes: pdn:HMPREF9137_1011

19. ATP:D-tagatose-6-phosphate 1-phosphotransferase, EC 2.7.1.11, 2.7.1.144, 2.7.1.56
   ATP + D-Tagatose 6-phosphate ⇌ ADP + H+ + D-Tagatose 1,6-biphosphate  (cytosol)
   Genes: pdn:HMPREF9137_1011

Subsystem: Galactose metabolism